One subsystem of ecModel_batch (SysBioChalmers/EnzymeConstrained_humanModels), a genome-scale metabolic model of Homo sapiens: 2143 reactions and 16 genes (part 6 of 8).

reaction | equation | compartment | EC | gene rule | PMID
Exchange of AlaGlyLys (reversible) | Alanyl-Glycyl-Lysine [boundary] → Alanyl-Glycyl-Lysine [extracellular] | several | - | - | -
Exchange of AlaHisAla | Alanyl-Histidyl-Alanine [extracellular] → Alanyl-Histidyl-Alanine [boundary] | several | - | - | -
Exchange of AlaHisAla (reversible) | Alanyl-Histidyl-Alanine [boundary] → Alanyl-Histidyl-Alanine [extracellular] | several | - | - | -
Exchange of AlaLysThr | Alanyl-Lysine-Threonine [extracellular] → Alanyl-Lysine-Threonine [boundary] | several | - | - | -
Exchange of AlaLysThr (reversible) | Alanyl-Lysine-Threonine [boundary] → Alanyl-Lysine-Threonine [extracellular] | several | - | - | -
Exchange of ArgAlaAla | Arginyl-Alanyl-Alanine [extracellular] → Arginyl-Alanyl-Alanine [boundary] | several | - | - | -
Exchange of ArgAlaAla (reversible) | Arginyl-Alanyl-Alanine [boundary] → Arginyl-Alanyl-Alanine [extracellular] | several | - | - | -
Exchange of ArgAlaPhe | Arginyl-Alanine-Phenylalanine [extracellular] → Arginyl-Alanine-Phenylalanine [boundary] | several | - | - | -
Exchange of ArgAlaPhe (reversible) | Arginyl-Alanine-Phenylalanine [boundary] → Arginyl-Alanine-Phenylalanine [extracellular] | several | - | - | -
Exchange of ArgAlaThr | Arginyl-Alanyl-Threonine [extracellular] → Arginyl-Alanyl-Threonine [boundary] | several | - | - | -
Exchange of ArgAlaThr (reversible) | Arginyl-Alanyl-Threonine [boundary] → Arginyl-Alanyl-Threonine [extracellular] | several | - | - | -
Exchange of ArgArg | Arginyl-Arginine [extracellular] → Arginyl-Arginine [boundary] | several | - | - | -
Exchange of ArgArg (reversible) | Arginyl-Arginine [boundary] → Arginyl-Arginine [extracellular] | several | - | - | -
Exchange of ArgArgLys | Arginyl-Arginyl-Lysine [extracellular] → Arginyl-Arginyl-Lysine [boundary] | several | - | - | -
Exchange of ArgArgLys (reversible) | Arginyl-Arginyl-Lysine [boundary] → Arginyl-Arginyl-Lysine [extracellular] | several | - | - | -
Exchange of ArgArgMet | Arginyl-Arginyl-Metheonine [extracellular] → Arginyl-Arginyl-Metheonine [boundary] | several | - | - | -
Exchange of ArgArgMet (reversible) | Arginyl-Arginyl-Metheonine [boundary] → Arginyl-Arginyl-Metheonine [extracellular] | several | - | - | -
Exchange of ArgCysGly | Arginyl-Cystinyl-Glycine [extracellular] → Arginyl-Cystinyl-Glycine [boundary] | several | - | - | -
Exchange of ArgCysGly (reversible) | Arginyl-Cystinyl-Glycine [boundary] → Arginyl-Cystinyl-Glycine [extracellular] | several | - | - | -
Exchange of ArgCysSer | Arginyl-Cystinyl-Serine [extracellular] → Arginyl-Cystinyl-Serine [boundary] | several | - | - | -
Exchange of ArgCysSer (reversible) | Arginyl-Cystinyl-Serine [boundary] → Arginyl-Cystinyl-Serine [extracellular] | several | - | - | -
Exchange of ArgGluGlu | Arginyl-Glutamyl-Glutamate [extracellular] → Arginyl-Glutamyl-Glutamate [boundary] | several | - | - | -
Exchange of ArgGluGlu (reversible) | Arginyl-Glutamyl-Glutamate [boundary] → Arginyl-Glutamyl-Glutamate [extracellular] | several | - | - | -
Exchange of ArgGluPro | Arginyl-Glutamyl-Proline [extracellular] → Arginyl-Glutamyl-Proline [boundary] | several | - | - | -
Exchange of ArgGluPro (reversible) | Arginyl-Glutamyl-Proline [boundary] → Arginyl-Glutamyl-Proline [extracellular] | several | - | - | -
Exchange of ArgGlyGly | Arginyl-Glycyl-Glycine [extracellular] → Arginyl-Glycyl-Glycine [boundary] | several | - | - | -
Exchange of ArgGlyGly (reversible) | Arginyl-Glycyl-Glycine [boundary] → Arginyl-Glycyl-Glycine [extracellular] | several | - | - | -
Exchange of ArgHisThr | Arginyl-Histidyl-Threonine [extracellular] → Arginyl-Histidyl-Threonine [boundary] | several | - | - | -
Exchange of ArgHisThr (reversible) | Arginyl-Histidyl-Threonine [boundary] → Arginyl-Histidyl-Threonine [extracellular] | several | - | - | -
Exchange of ArgLeuPhe | Arginyl-Leucyl-Phenylalanine [extracellular] → Arginyl-Leucyl-Phenylalanine [boundary] | several | - | - | -
Exchange of ArgLeuPhe (reversible) | Arginyl-Leucyl-Phenylalanine [boundary] → Arginyl-Leucyl-Phenylalanine [extracellular] | several | - | - | -
Exchange of ArgLysAsp | Arginyl-Lysyl-Aspartate [extracellular] → Arginyl-Lysyl-Aspartate [boundary] | several | - | - | -
Exchange of ArgLysAsp (reversible) | Arginyl-Lysyl-Aspartate [boundary] → Arginyl-Lysyl-Aspartate [extracellular] | several | - | - | -
Exchange of ArgPheArg | Arginyl-Phenylalanine-Arginine [extracellular] → Arginyl-Phenylalanine-Arginine [boundary] | several | - | - | -
Exchange of ArgPheArg (reversible) | Arginyl-Phenylalanine-Arginine [boundary] → Arginyl-Phenylalanine-Arginine [extracellular] | several | - | - | -
Exchange of ArgProMet | Arginyl-Prolyl-Methionine [extracellular] → Arginyl-Prolyl-Methionine [boundary] | several | - | - | -
Exchange of ArgProMet (reversible) | Arginyl-Prolyl-Methionine [boundary] → Arginyl-Prolyl-Methionine [extracellular] | several | - | - | -
Exchange of ArgProThr | Arginyl-Prolyl-Threonine [extracellular] → Arginyl-Prolyl-Threonine [boundary] | several | - | - | -
Exchange of ArgProThr (reversible) | Arginyl-Prolyl-Threonine [boundary] → Arginyl-Prolyl-Threonine [extracellular] | several | - | - | -
Exchange of ArgSerSer | Arginyl-Seryl-Serine [extracellular] → Arginyl-Seryl-Serine [boundary] | several | - | - | -
Exchange of ArgSerSer (reversible) | Arginyl-Seryl-Serine [boundary] → Arginyl-Seryl-Serine [extracellular] | several | - | - | -
Exchange of ArgtyrVal | Argtyrval [extracellular] → Argtyrval [boundary] | several | - | - | -
Exchange of ArgtyrVal (reversible) | Argtyrval [boundary] → Argtyrval [extracellular] | several | - | - | -
Exchange of ArgValCys | Arginyl-Valyl-Cysteine [extracellular] → Arginyl-Valyl-Cysteine [boundary] | several | - | - | -
Exchange of ArgValCys (reversible) | Arginyl-Valyl-Cysteine [boundary] → Arginyl-Valyl-Cysteine [extracellular] | several | - | - | -
Exchange of ArgValTrp | Arginyl-Valyl-Tryptophan [extracellular] → Arginyl-Valyl-Tryptophan [boundary] | several | - | - | -
Exchange of ArgValTrp (reversible) | Arginyl-Valyl-Tryptophan [boundary] → Arginyl-Valyl-Tryptophan [extracellular] | several | - | - | -
Exchange of AsnAsnArg | Asparaginyl-Asparaginyl-Arginine [extracellular] → Asparaginyl-Asparaginyl-Arginine [boundary] | several | - | - | -
Exchange of AsnAsnArg (reversible) | Asparaginyl-Asparaginyl-Arginine [boundary] → Asparaginyl-Asparaginyl-Arginine [extracellular] | several | - | - | -
Exchange of AsnCysCys | Asparaginyl-Cysteinyl-Cysteine [extracellular] → Asparaginyl-Cysteinyl-Cysteine [boundary] | several | - | - | -
Exchange of AsnCysCys (reversible) | Asparaginyl-Cysteinyl-Cysteine [boundary] → Asparaginyl-Cysteinyl-Cysteine [extracellular] | several | - | - | -
Exchange of AsnMetPro | Asparaginyl-Methionyl-Proline [extracellular] → Asparaginyl-Methionyl-Proline [boundary] | several | - | - | -
Exchange of AsnMetPro (reversible) | Asparaginyl-Methionyl-Proline [boundary] → Asparaginyl-Methionyl-Proline [extracellular] | several | - | - | -
Exchange of AsnPheAsp | Asparaginyl-Phenylalanyl-Aspartate [extracellular] → Asparaginyl-Phenylalanyl-Aspartate [boundary] | several | - | - | -
Exchange of AsnPheAsp (reversible) | Asparaginyl-Phenylalanyl-Aspartate [boundary] → Asparaginyl-Phenylalanyl-Aspartate [extracellular] | several | - | - | -
Exchange of AsnPheCys | Asparaginyl-Phenylalanyl-Cysteine [extracellular] → Asparaginyl-Phenylalanyl-Cysteine [boundary] | several | - | - | -
Exchange of AsnPheCys (reversible) | Asparaginyl-Phenylalanyl-Cysteine [boundary] → Asparaginyl-Phenylalanyl-Cysteine [extracellular] | several | - | - | -
Exchange of AsntyrGly | Asparaginyl-Tyrosyl-Glycine [extracellular] → Asparaginyl-Tyrosyl-Glycine [boundary] | several | - | - | -
Exchange of AsntyrGly (reversible) | Asparaginyl-Tyrosyl-Glycine [boundary] → Asparaginyl-Tyrosyl-Glycine [extracellular] | several | - | - | -
Exchange of AsntyrPhe | Asparaginyl-Tyrosyl-Phenylalanine [extracellular] → Asparaginyl-Tyrosyl-Phenylalanine [boundary] | several | - | - | -
Exchange of AsntyrPhe (reversible) | Asparaginyl-Tyrosyl-Phenylalanine [boundary] → Asparaginyl-Tyrosyl-Phenylalanine [extracellular] | several | - | - | -
Exchange of AsntyrThr | Asparaginyl-Tyrosyl-Threonine [extracellular] → Asparaginyl-Tyrosyl-Threonine [boundary] | several | - | - | -
Exchange of AsntyrThr (reversible) | Asparaginyl-Tyrosyl-Threonine [boundary] → Asparaginyl-Tyrosyl-Threonine [extracellular] | several | - | - | -
Exchange of AspAlaArg | Asparaginyl-Alanyl-Arginine [extracellular] → Asparaginyl-Alanyl-Arginine [boundary] | several | - | - | -
Exchange of AspAlaArg (reversible) | Asparaginyl-Alanyl-Arginine [boundary] → Asparaginyl-Alanyl-Arginine [extracellular] | several | - | - | -
Exchange of AspAsnGlu | Aspartyl-Asparaginyl-Glutamate [extracellular] → Aspartyl-Asparaginyl-Glutamate [boundary] | several | - | - | -
Exchange of AspAsnGlu (reversible) | Aspartyl-Asparaginyl-Glutamate [boundary] → Aspartyl-Asparaginyl-Glutamate [extracellular] | several | - | - | -
Exchange of AspGlu | Aspartyl-Glutamate [extracellular] → Aspartyl-Glutamate [boundary] | several | - | - | -
Exchange of AspGlu (reversible) | Aspartyl-Glutamate [boundary] → Aspartyl-Glutamate [extracellular] | several | - | - | -
Exchange of AspGluPro | Aspartyl-Glutamyl-Proline [extracellular] → Aspartyl-Glutamyl-Proline [boundary] | several | - | - | -
Exchange of AspGluPro (reversible) | Aspartyl-Glutamyl-Proline [boundary] → Aspartyl-Glutamyl-Proline [extracellular] | several | - | - | -
Exchange of AspGluTrp | Aspartyl-Glutamyl-Tryptophan [extracellular] → Aspartyl-Glutamyl-Tryptophan [boundary] | several | - | - | -
Exchange of AspGluTrp (reversible) | Aspartyl-Glutamyl-Tryptophan [boundary] → Aspartyl-Glutamyl-Tryptophan [extracellular] | several | - | - | -
Exchange of AspHisCys | Aspartyl-Histidyl-Cysteine [extracellular] → Aspartyl-Histidyl-Cysteine [boundary] | several | - | - | -
Exchange of AspHisCys (reversible) | Aspartyl-Histidyl-Cysteine [boundary] → Aspartyl-Histidyl-Cysteine [extracellular] | several | - | - | -
Exchange of AspHisPro | Aspartyl-Histidyl-Proline [extracellular] → Aspartyl-Histidyl-Proline [boundary] | several | - | - | -
Exchange of AspHisPro (reversible) | Aspartyl-Histidyl-Proline [boundary] → Aspartyl-Histidyl-Proline [extracellular] | several | - | - | -
Exchange of AspLysGlu | Aspartyl-Lysyl-Glutamate [extracellular] → Aspartyl-Lysyl-Glutamate [boundary] | several | - | - | -
Exchange of AspLysGlu (reversible) | Aspartyl-Lysyl-Glutamate [boundary] → Aspartyl-Lysyl-Glutamate [extracellular] | several | - | - | -
Exchange of AspLysHis | Aspartyl-Lysyl-Histidine [extracellular] → Aspartyl-Lysyl-Histidine [boundary] | several | - | - | -
Exchange of AspLysHis (reversible) | Aspartyl-Lysyl-Histidine [boundary] → Aspartyl-Lysyl-Histidine [extracellular] | several | - | - | -
Exchange of AspMetAsp | Aspartyl-Methionyl-Aspartate [extracellular] → Aspartyl-Methionyl-Aspartate [boundary] | several | - | - | -
Exchange of AspMetAsp (reversible) | Aspartyl-Methionyl-Aspartate [boundary] → Aspartyl-Methionyl-Aspartate [extracellular] | several | - | - | -
Exchange of AspProLys | Aspartyl-Prolyl-Lysine [extracellular] → Aspartyl-Prolyl-Lysine [boundary] | several | - | - | -
Exchange of AspProLys (reversible) | Aspartyl-Prolyl-Lysine [boundary] → Aspartyl-Prolyl-Lysine [extracellular] | several | - | - | -
Exchange of AspValAsn | Aspartyl-Valyl-Asparagine [extracellular] → Aspartyl-Valyl-Asparagine [boundary] | several | - | - | -
Exchange of AspValAsn (reversible) | Aspartyl-Valyl-Asparagine [boundary] → Aspartyl-Valyl-Asparagine [extracellular] | several | - | - | -
Exchange of CysAsnMet | Cystyl-Asparaginyl-Methionine [extracellular] → Cystyl-Asparaginyl-Methionine [boundary] | several | - | - | -
Exchange of CysAsnMet (reversible) | Cystyl-Asparaginyl-Methionine [boundary] → Cystyl-Asparaginyl-Methionine [extracellular] | several | - | - | -
Exchange of CysAspPhe | Cystyl-Aspartyl-Phenylalanine [extracellular] → Cystyl-Aspartyl-Phenylalanine [boundary] | several | - | - | -
Exchange of CysAspPhe (reversible) | Cystyl-Aspartyl-Phenylalanine [boundary] → Cystyl-Aspartyl-Phenylalanine [extracellular] | several | - | - | -
Exchange of CysCys | Cystyl-Cysteine [extracellular] → Cystyl-Cysteine [boundary] | several | - | - | -
Exchange of CysCys (reversible) | Cystyl-Cysteine [boundary] → Cystyl-Cysteine [extracellular] | several | - | - | -
Exchange of CysGlnMet | Cystyl-Glutaminyl-Methionine [extracellular] → Cystyl-Glutaminyl-Methionine [boundary] | several | - | - | -
Exchange of CysGlnMet (reversible) | Cystyl-Glutaminyl-Methionine [boundary] → Cystyl-Glutaminyl-Methionine [extracellular] | several | - | - | -
Exchange of CysGluHis | Cystyl-Glutamyl-Histidine [extracellular] → Cystyl-Glutamyl-Histidine [boundary] | several | - | - | -
Exchange of CysGluHis (reversible) | Cystyl-Glutamyl-Histidine [boundary] → Cystyl-Glutamyl-Histidine [extracellular] | several | - | - | -
Exchange of CysGluTrp | Cystyl-Glutamyl-Tryptophan [extracellular] → Cystyl-Glutamyl-Tryptophan [boundary] | several | - | - | -
Exchange of CysGluTrp (reversible) | Cystyl-Glutamyl-Tryptophan [boundary] → Cystyl-Glutamyl-Tryptophan [extracellular] | several | - | - | -
Exchange of CysLeuThr | Cystyl-Leucyl-Threonine [extracellular] → Cystyl-Leucyl-Threonine [boundary] | several | - | - | -
Exchange of CysLeuThr (reversible) | Cystyl-Leucyl-Threonine [boundary] → Cystyl-Leucyl-Threonine [extracellular] | several | - | - | -
Exchange of CysSerMet | Cystyl-Seryl-Methionine [extracellular] → Cystyl-Seryl-Methionine [boundary] | several | - | - | -
Exchange of CysSerMet (reversible) | Cystyl-Seryl-Methionine [boundary] → Cystyl-Seryl-Methionine [extracellular] | several | - | - | -
Exchange of CystyrAsn | Cystyl-Tyrosyl-Asparagine [extracellular] → Cystyl-Tyrosyl-Asparagine [boundary] | several | - | - | -
Exchange of CystyrAsn (reversible) | Cystyl-Tyrosyl-Asparagine [boundary] → Cystyl-Tyrosyl-Asparagine [extracellular] | several | - | - | -
Exchange of GlnAsnGln | Glutaminyl-Asparaginyl-Glutamine [extracellular] → Glutaminyl-Asparaginyl-Glutamine [boundary] | several | - | - | -
Exchange of GlnAsnGln (reversible) | Glutaminyl-Asparaginyl-Glutamine [boundary] → Glutaminyl-Asparaginyl-Glutamine [extracellular] | several | - | - | -
Exchange of GlnHisHis | Glutaminyl-Histidyl-Histidine [extracellular] → Glutaminyl-Histidyl-Histidine [boundary] | several | - | - | -
Exchange of GlnHisHis (reversible) | Glutaminyl-Histidyl-Histidine [boundary] → Glutaminyl-Histidyl-Histidine [extracellular] | several | - | - | -
Exchange of GlnHisLys | Glutaminyl-Histidyl-Lysine [extracellular] → Glutaminyl-Histidyl-Lysine [boundary] | several | - | - | -
Exchange of GlnHisLys (reversible) | Glutaminyl-Histidyl-Lysine [boundary] → Glutaminyl-Histidyl-Lysine [extracellular] | several | - | - | -
Exchange of GlnLysLys | Glutaminyl-Lysyl-Lysine [extracellular] → Glutaminyl-Lysyl-Lysine [boundary] | several | - | - | -
Exchange of GlnLysLys (reversible) | Glutaminyl-Lysyl-Lysine [boundary] → Glutaminyl-Lysyl-Lysine [extracellular] | several | - | - | -
Exchange of GlnLysTrp | Glutaminyl-Lysyl-Tryptophan [extracellular] → Glutaminyl-Lysyl-Tryptophan [boundary] | several | - | - | -
Exchange of GlnLysTrp (reversible) | Glutaminyl-Lysyl-Tryptophan [boundary] → Glutaminyl-Lysyl-Tryptophan [extracellular] | several | - | - | -
Exchange of GlnProGlu | Glutaminyl-Prolyl-Glutamate [extracellular] → Glutaminyl-Prolyl-Glutamate [boundary] | several | - | - | -
Exchange of GlnProGlu (reversible) | Glutaminyl-Prolyl-Glutamate [boundary] → Glutaminyl-Prolyl-Glutamate [extracellular] | several | - | - | -
Exchange of GlnTrpGlu | Glutaminyl-Tryptophanyl-Glutamate [extracellular] → Glutaminyl-Tryptophanyl-Glutamate [boundary] | several | - | - | -
Exchange of GlnTrpGlu (reversible) | Glutaminyl-Tryptophanyl-Glutamate [boundary] → Glutaminyl-Tryptophanyl-Glutamate [extracellular] | several | - | - | -
Exchange of GlntyrLeu | Glutaminyl-Tyrosyl-Leucine [extracellular] → Glutaminyl-Tyrosyl-Leucine [boundary] | several | - | - | -
Exchange of GlntyrLeu (reversible) | Glutaminyl-Tyrosyl-Leucine [boundary] → Glutaminyl-Tyrosyl-Leucine [extracellular] | several | - | - | -
Exchange of GluArgLeu | Glutaminyl-Arginyl-Leucine [extracellular] → Glutaminyl-Arginyl-Leucine [boundary] | several | - | - | -
Exchange of GluArgLeu (reversible) | Glutaminyl-Arginyl-Leucine [boundary] → Glutaminyl-Arginyl-Leucine [extracellular] | several | - | - | -
Exchange of GluAsnLeu | Glutaminyl-Asparaginyl-Leucine [extracellular] → Glutaminyl-Asparaginyl-Leucine [boundary] | several | - | - | -
Exchange of GluAsnLeu (reversible) | Glutaminyl-Asparaginyl-Leucine [boundary] → Glutaminyl-Asparaginyl-Leucine [extracellular] | several | - | - | -
Exchange of GluGlu | Glutamyl-Glutamate [extracellular] → Glutamyl-Glutamate [boundary] | several | - | - | -
Exchange of GluGlu (reversible) | Glutamyl-Glutamate [boundary] → Glutamyl-Glutamate [extracellular] | several | - | - | -
Exchange of GluIleLys | Glutamyl-Isoleucyl-Lysine [extracellular] → Glutamyl-Isoleucyl-Lysine [boundary] | several | - | - | -
Exchange of GluIleLys (reversible) | Glutamyl-Isoleucyl-Lysine [boundary] → Glutamyl-Isoleucyl-Lysine [extracellular] | several | - | - | -
Exchange of GluLeu | Glutamyl-Leucine [extracellular] → Glutamyl-Leucine [boundary] | several | - | - | -
Exchange of GluLeu (reversible) | Glutamyl-Leucine [boundary] → Glutamyl-Leucine [extracellular] | several | - | - | -
Exchange of GluMet | Glutamyl-Methionine [extracellular] → Glutamyl-Methionine [boundary] | several | - | - | -
Exchange of GluMet (reversible) | Glutamyl-Methionine [boundary] → Glutamyl-Methionine [extracellular] | several | - | - | -
Exchange of GluMetHis | Glutamyl-Methioninyl-Histidine [extracellular] → Glutamyl-Methioninyl-Histidine [boundary] | several | - | - | -
Exchange of GluMetHis (reversible) | Glutamyl-Methioninyl-Histidine [boundary] → Glutamyl-Methioninyl-Histidine [extracellular] | several | - | - | -
Exchange of GluThr | Glutamyl-Threonine [extracellular] → Glutamyl-Threonine [boundary] | several | - | - | -
Exchange of GluThr (reversible) | Glutamyl-Threonine [boundary] → Glutamyl-Threonine [extracellular] | several | - | - | -
Exchange of GluThrLys | Glutamyl-Threonyl-Lysine [extracellular] → Glutamyl-Threonyl-Lysine [boundary] | several | - | - | -
Exchange of GluThrLys (reversible) | Glutamyl-Threonyl-Lysine [boundary] → Glutamyl-Threonyl-Lysine [extracellular] | several | - | - | -
Exchange of GluTrpAla | Glutamyl-Tryptophanyl-Alanine [extracellular] → Glutamyl-Tryptophanyl-Alanine [boundary] | several | - | - | -
Exchange of GluTrpAla (reversible) | Glutamyl-Tryptophanyl-Alanine [boundary] → Glutamyl-Tryptophanyl-Alanine [extracellular] | several | - | - | -
Exchange of GlyHisAsn | Glycyl-Histidyl-Asparagine [extracellular] → Glycyl-Histidyl-Asparagine [boundary] | several | - | - | -
Exchange of GlyHisAsn (reversible) | Glycyl-Histidyl-Asparagine [boundary] → Glycyl-Histidyl-Asparagine [extracellular] | several | - | - | -
Exchange of GlyHisLys | Glycyl-Histidyl-Lysine [extracellular] → Glycyl-Histidyl-Lysine [boundary] | several | - | - | -
Exchange of GlyHisLys (reversible) | Glycyl-Histidyl-Lysine [boundary] → Glycyl-Histidyl-Lysine [extracellular] | several | - | - | -
Exchange of GlyLysCys | Glycyl-Lysyl-Cysteine [extracellular] → Glycyl-Lysyl-Cysteine [boundary] | several | - | - | -
Exchange of GlyLysCys (reversible) | Glycyl-Lysyl-Cysteine [boundary] → Glycyl-Lysyl-Cysteine [extracellular] | several | - | - | -
Exchange of GlyLysPhe | Glycyl-Lysyl-Phenylalanine [extracellular] → Glycyl-Lysyl-Phenylalanine [boundary] | several | - | - | -
Exchange of GlyLysPhe (reversible) | Glycyl-Lysyl-Phenylalanine [boundary] → Glycyl-Lysyl-Phenylalanine [extracellular] | several | - | - | -
Exchange of GlytyrLys | Glycyl-Tyrosyl-Lysine [extracellular] → Glycyl-Tyrosyl-Lysine [boundary] | several | - | - | -
Exchange of GlytyrLys (reversible) | Glycyl-Tyrosyl-Lysine [boundary] → Glycyl-Tyrosyl-Lysine [extracellular] | several | - | - | -
Exchange of GlyValHis | Glycyl-Valyl-Histidine [extracellular] → Glycyl-Valyl-Histidine [boundary] | several | - | - | -
Exchange of GlyValHis (reversible) | Glycyl-Valyl-Histidine [boundary] → Glycyl-Valyl-Histidine [extracellular] | several | - | - | -
Exchange of HisArgCys | Histidyl-Arginyl-Cysteine [extracellular] → Histidyl-Arginyl-Cysteine [boundary] | several | - | - | -
Exchange of HisArgCys (reversible) | Histidyl-Arginyl-Cysteine [boundary] → Histidyl-Arginyl-Cysteine [extracellular] | several | - | - | -
Exchange of HisArgSer | Histidyl-Arginyl-Serine [extracellular] → Histidyl-Arginyl-Serine [boundary] | several | - | - | -
Exchange of HisArgSer (reversible) | Histidyl-Arginyl-Serine [boundary] → Histidyl-Arginyl-Serine [extracellular] | several | - | - | -
Exchange of HisAsp | Histidyl-Aspartate [extracellular] → Histidyl-Aspartate [boundary] | several | - | - | -
Exchange of HisAsp (reversible) | Histidyl-Aspartate [boundary] → Histidyl-Aspartate [extracellular] | several | - | - | -
Exchange of HisCysCys | Histidyl-Cystyl-Cysteine [extracellular] → Histidyl-Cystyl-Cysteine [boundary] | several | - | - | -
Exchange of HisCysCys (reversible) | Histidyl-Cystyl-Cysteine [boundary] → Histidyl-Cystyl-Cysteine [extracellular] | several | - | - | -
Exchange of HisGlnAla | Histidyl-Glutaminyl-Alanine [extracellular] → Histidyl-Glutaminyl-Alanine [boundary] | several | - | - | -
Exchange of HisGlnAla (reversible) | Histidyl-Glutaminyl-Alanine [boundary] → Histidyl-Glutaminyl-Alanine [extracellular] | several | - | - | -
Exchange of HisGlu | Histidyl-Glutamate [extracellular] → Histidyl-Glutamate [boundary] | several | - | - | -
Exchange of HisGlu (reversible) | Histidyl-Glutamate [boundary] → Histidyl-Glutamate [extracellular] | several | - | - | -
Exchange of HisGluGln | Histidyl-Glutamyl-Glutamine [extracellular] → Histidyl-Glutamyl-Glutamine [boundary] | several | - | - | -
Exchange of HisGluGln (reversible) | Histidyl-Glutamyl-Glutamine [boundary] → Histidyl-Glutamyl-Glutamine [extracellular] | several | - | - | -
Exchange of HisGlyLys | Histidyl-Lysyl-Lysine [extracellular] → Histidyl-Lysyl-Lysine [boundary] | several | - | - | -
Exchange of HisGlyLys (reversible) | Histidyl-Lysyl-Lysine [boundary] → Histidyl-Lysyl-Lysine [extracellular] | several | - | - | -
Exchange of HisHisLys | Histidyl-Histidyl-Lysine [extracellular] → Histidyl-Histidyl-Lysine [boundary] | several | - | - | -
Exchange of HisHisLys (reversible) | Histidyl-Histidyl-Lysine [boundary] → Histidyl-Histidyl-Lysine [extracellular] | several | - | - | -
Exchange of HisLysAla | Histidyl-Lysyl-Alanine [extracellular] → Histidyl-Lysyl-Alanine [boundary] | several | - | - | -
Exchange of HisLysAla (reversible) | Histidyl-Lysyl-Alanine [boundary] → Histidyl-Lysyl-Alanine [extracellular] | several | - | - | -
Exchange of HisLysGlu | Histidyl-Lysyl-Glutamate [extracellular] → Histidyl-Lysyl-Glutamate [boundary] | several | - | - | -
Exchange of HisLysGlu (reversible) | Histidyl-Lysyl-Glutamate [boundary] → Histidyl-Lysyl-Glutamate [extracellular] | several | - | - | -
Exchange of HisLysIle | Histidyl-Lysyl-Isoleucine [extracellular] → Histidyl-Lysyl-Isoleucine [boundary] | several | - | - | -
Exchange of HisLysIle (reversible) | Histidyl-Lysyl-Isoleucine [boundary] → Histidyl-Lysyl-Isoleucine [extracellular] | several | - | - | -
Exchange of HisLysThr | Histidyl-Lysyl-Threonine [extracellular] → Histidyl-Lysyl-Threonine [boundary] | several | - | - | -
Exchange of HisLysThr (reversible) | Histidyl-Lysyl-Threonine [boundary] → Histidyl-Lysyl-Threonine [extracellular] | several | - | - | -
Exchange of HisLysVal | Histidyl-Lysyl-Valine [extracellular] → Histidyl-Lysyl-Valine [boundary] | several | - | - | -
Exchange of HisLysVal (reversible) | Histidyl-Lysyl-Valine [boundary] → Histidyl-Lysyl-Valine [extracellular] | several | - | - | -
Exchange of HisMet | Histidyl-Methionine [extracellular] → Histidyl-Methionine [boundary] | several | - | - | -
Exchange of HisMet (reversible) | Histidyl-Methionine [boundary] → Histidyl-Methionine [extracellular] | several | - | - | -
Exchange of HisMetGln | Histidyl-Methionyl-Glutamine [extracellular] → Histidyl-Methionyl-Glutamine [boundary] | several | - | - | -
Exchange of HisMetGln (reversible) | Histidyl-Methionyl-Glutamine [boundary] → Histidyl-Methionyl-Glutamine [extracellular] | several | - | - | -
Exchange of HisPheArg | Histidyl-Phenylalanyl-Arginine [extracellular] → Histidyl-Phenylalanyl-Arginine [boundary] | several | - | - | -
Exchange of HisPheArg (reversible) | Histidyl-Phenylalanyl-Arginine [boundary] → Histidyl-Phenylalanyl-Arginine [extracellular] | several | - | - | -
Exchange of HisProLys | Histidyl-Prolyl-Lysine [extracellular] → Histidyl-Prolyl-Lysine [boundary] | several | - | - | -
Exchange of HisProLys (reversible) | Histidyl-Prolyl-Lysine [boundary] → Histidyl-Prolyl-Lysine [extracellular] | several | - | - | -
Exchange of HisTrpHis | Histidyl-Tryptophanyl-Histidine [extracellular] → Histidyl-Tryptophanyl-Histidine [boundary] | several | - | - | -
Exchange of HisTrpHis (reversible) | Histidyl-Tryptophanyl-Histidine [boundary] → Histidyl-Tryptophanyl-Histidine [extracellular] | several | - | - | -
Exchange of IleArgIle | Isoleucyl-Arginyl-Isoleucine [extracellular] → Isoleucyl-Arginyl-Isoleucine [boundary] | several | - | - | -
Exchange of IleArgIle (reversible) | Isoleucyl-Arginyl-Isoleucine [boundary] → Isoleucyl-Arginyl-Isoleucine [extracellular] | several | - | - | -
Exchange of IleAsnHis | Isoleucyl-Asparaginyl-Histidine [extracellular] → Isoleucyl-Asparaginyl-Histidine [boundary] | several | - | - | -
Exchange of IleAsnHis (reversible) | Isoleucyl-Asparaginyl-Histidine [boundary] → Isoleucyl-Asparaginyl-Histidine [extracellular] | several | - | - | -
Exchange of IleAsp | Isolecyl-Aspartate [extracellular] → Isolecyl-Aspartate [boundary] | several | - | - | -
Exchange of IleAsp (reversible) | Isolecyl-Aspartate [boundary] → Isolecyl-Aspartate [extracellular] | several | - | - | -
Exchange of IleGlnGlu | Isolecyl-Glutaminyl-Glutamate [extracellular] → Isolecyl-Glutaminyl-Glutamate [boundary] | several | - | - | -
Exchange of IleGlnGlu (reversible) | Isolecyl-Glutaminyl-Glutamate [boundary] → Isolecyl-Glutaminyl-Glutamate [extracellular] | several | - | - | -
Exchange of IleGlyArg | Isolecyl-Glycyl-Arginine [extracellular] → Isolecyl-Glycyl-Arginine [boundary] | several | - | - | -
Exchange of IleGlyArg (reversible) | Isolecyl-Glycyl-Arginine [boundary] → Isolecyl-Glycyl-Arginine [extracellular] | several | - | - | -
Exchange of IleProLys | Isolecyl-Prolyl-Lysine [extracellular] → Isolecyl-Prolyl-Lysine [boundary] | several | - | - | -
Exchange of IleProLys (reversible) | Isolecyl-Prolyl-Lysine [boundary] → Isolecyl-Prolyl-Lysine [extracellular] | several | - | - | -
Exchange of IleSerArg | Isolecyl-Seryl-Arginine [extracellular] → Isolecyl-Seryl-Arginine [boundary] | several | - | - | -
Exchange of IleSerArg (reversible) | Isolecyl-Seryl-Arginine [boundary] → Isolecyl-Seryl-Arginine [extracellular] | several | - | - | -
Exchange of IleTrptyr | Isolecyl-Tryptophanyl-Tyrosine [extracellular] → Isolecyl-Tryptophanyl-Tyrosine [boundary] | several | - | - | -
Exchange of IleTrptyr (reversible) | Isolecyl-Tryptophanyl-Tyrosine [boundary] → Isolecyl-Tryptophanyl-Tyrosine [extracellular] | several | - | - | -
Exchange of LeuAlaArg | Leucyl-Alanyl-Arginine [extracellular] → Leucyl-Alanyl-Arginine [boundary] | several | - | - | -
Exchange of LeuAlaArg (reversible) | Leucyl-Alanyl-Arginine [boundary] → Leucyl-Alanyl-Arginine [extracellular] | several | - | - | -
Exchange of LeuAsnAsp | Leucyl-Asparaginyl-Aspartate [extracellular] → Leucyl-Asparaginyl-Aspartate [boundary] | several | - | - | -
Exchange of LeuAsnAsp (reversible) | Leucyl-Asparaginyl-Aspartate [boundary] → Leucyl-Asparaginyl-Aspartate [extracellular] | several | - | - | -
Exchange of LeuAspLys | Leucyl-Aspartyl-Lysine [extracellular] → Leucyl-Aspartyl-Lysine [boundary] | several | - | - | -
Exchange of LeuAspLys (reversible) | Leucyl-Aspartyl-Lysine [boundary] → Leucyl-Aspartyl-Lysine [extracellular] | several | - | - | -
Exchange of LeuLeuTrp | Leucyl-Leucyl-Tryptophan [extracellular] → Leucyl-Leucyl-Tryptophan [boundary] | several | - | - | -
Exchange of LeuLeuTrp (reversible) | Leucyl-Leucyl-Tryptophan [boundary] → Leucyl-Leucyl-Tryptophan [extracellular] | several | - | - | -
Exchange of LeuPro | Leucyl-Proline [extracellular] → Leucyl-Proline [boundary] | several | - | - | -
Exchange of LeuPro (reversible) | Leucyl-Proline [boundary] → Leucyl-Proline [extracellular] | several | - | - | -
Exchange of LeuProArg | Leucyl-Prolyl-Arginine [extracellular] → Leucyl-Prolyl-Arginine [boundary] | several | - | - | -
Exchange of LeuProArg (reversible) | Leucyl-Prolyl-Arginine [boundary] → Leucyl-Prolyl-Arginine [extracellular] | several | - | - | -
Exchange of LeuSerTrp | Leucyl-Seryl-Tryptophan [extracellular] → Leucyl-Seryl-Tryptophan [boundary] | several | - | - | -
Exchange of LeuSerTrp (reversible) | Leucyl-Seryl-Tryptophan [boundary] → Leucyl-Seryl-Tryptophan [extracellular] | several | - | - | -
Exchange of LeuTrp | Leucyl-Tryptophan [extracellular] → Leucyl-Tryptophan [boundary] | several | - | - | -
Exchange of LeuTrp (reversible) | Leucyl-Tryptophan [boundary] → Leucyl-Tryptophan [extracellular] | several | - | - | -
Exchange of LeuTrpArg | Leucyl-Tryptophanyl-Arginine [extracellular] → Leucyl-Tryptophanyl-Arginine [boundary] | several | - | - | -
Exchange of LeuTrpArg (reversible) | Leucyl-Tryptophanyl-Arginine [boundary] → Leucyl-Tryptophanyl-Arginine [extracellular] | several | - | - | -
Exchange of Leutyrtyr | Leucyl-Tyrosyl-Tyrosine [extracellular] → Leucyl-Tyrosyl-Tyrosine [boundary] | several | - | - | -
Exchange of Leutyrtyr (reversible) | Leucyl-Tyrosyl-Tyrosine [boundary] → Leucyl-Tyrosyl-Tyrosine [extracellular] | several | - | - | -
Exchange of LeuVal | Leucyl-Valine [extracellular] → Leucyl-Valine [boundary] | several | - | - | -
Exchange of LeuVal (reversible) | Leucyl-Valine [boundary] → Leucyl-Valine [extracellular] | several | - | - | -
Exchange of LysArgLeu | Lysyl-Arginyl-Leucine [extracellular] → Lysyl-Arginyl-Leucine [boundary] | several | - | - | -
Exchange of LysArgLeu (reversible) | Lysyl-Arginyl-Leucine [boundary] → Lysyl-Arginyl-Leucine [extracellular] | several | - | - | -
Exchange of LysCysHis | Lysyl-Cysteinyl-Histidine [extracellular] → Lysyl-Cysteinyl-Histidine [boundary] | several | - | - | -
Exchange of LysCysHis (reversible) | Lysyl-Cysteinyl-Histidine [boundary] → Lysyl-Cysteinyl-Histidine [extracellular] | several | - | - | -
Exchange of LysGlnPhe | Lysyl-Glutaminyl-Phenylalanine [extracellular] → Lysyl-Glutaminyl-Phenylalanine [boundary] | several | - | - | -
Exchange of LysGlnPhe (reversible) | Lysyl-Glutaminyl-Phenylalanine [boundary] → Lysyl-Glutaminyl-Phenylalanine [extracellular] | several | - | - | -
Exchange of LysGluGlu | Lysyl-Glutamyl-Glutamate [extracellular] → Lysyl-Glutamyl-Glutamate [boundary] | several | - | - | -
Exchange of LysGluGlu (reversible) | Lysyl-Glutamyl-Glutamate [boundary] → Lysyl-Glutamyl-Glutamate [extracellular] | several | - | - | -
Exchange of LysLysLys | Lysyl-Lysyl-Lysine [extracellular] → Lysyl-Lysyl-Lysine [boundary] | several | - | - | -
Exchange of LysLysLys (reversible) | Lysyl-Lysyl-Lysine [boundary] → Lysyl-Lysyl-Lysine [extracellular] | several | - | - | -
Exchange of LysPheIle | Lysyl-Phenylalanyl-Isoleucine [extracellular] → Lysyl-Phenylalanyl-Isoleucine [boundary] | several | - | - | -
Exchange of LysPheIle (reversible) | Lysyl-Phenylalanyl-Isoleucine [boundary] → Lysyl-Phenylalanyl-Isoleucine [extracellular] | several | - | - | -
Exchange of LysTrpArg | Lysyl-Tryptophanyl-Arginine [extracellular] → Lysyl-Tryptophanyl-Arginine [boundary] | several | - | - | -
Exchange of LysTrpArg (reversible) | Lysyl-Tryptophanyl-Arginine [boundary] → Lysyl-Tryptophanyl-Arginine [extracellular] | several | - | - | -
Exchange of LystyrIle | Lysyl-Tyrosyl-Isoleucine [extracellular] → Lysyl-Tyrosyl-Isoleucine [boundary] | several | - | - | -
Exchange of LystyrIle (reversible) | Lysyl-Tyrosyl-Isoleucine [boundary] → Lysyl-Tyrosyl-Isoleucine [extracellular] | several | - | - | -
Exchange of LysValPhe | Lysyl-Valyl-Phenylalanine [extracellular] → Lysyl-Valyl-Phenylalanine [boundary] | several | - | - | -
Exchange of LysValPhe (reversible) | Lysyl-Valyl-Phenylalanine [boundary] → Lysyl-Valyl-Phenylalanine [extracellular] | several | - | - | -
Exchange of LysValTrp | Lysyl-Valyl-Tryptophan [extracellular] → Lysyl-Valyl-Tryptophan [boundary] | several | - | - | -
Exchange of LysValTrp (reversible) | Lysyl-Valyl-Tryptophan [boundary] → Lysyl-Valyl-Tryptophan [extracellular] | several | - | - | -
Exchange of MetArgLeu | Methionyl-Arginyl-Leucine [extracellular] → Methionyl-Arginyl-Leucine [boundary] | several | - | - | -
Exchange of MetArgLeu (reversible) | Methionyl-Arginyl-Leucine [boundary] → Methionyl-Arginyl-Leucine [extracellular] | several | - | - | -
Exchange of MetAsntyr | Methionyl-Asparaginyl-Tyrosine [extracellular] → Methionyl-Asparaginyl-Tyrosine [boundary] | several | - | - | -
Exchange of MetAsntyr (reversible) | Methionyl-Asparaginyl-Tyrosine [boundary] → Methionyl-Asparaginyl-Tyrosine [extracellular] | several | - | - | -
Exchange of MetGlntyr | Methionyl-Glutaminyl-Tyrosine [extracellular] → Methionyl-Glutaminyl-Tyrosine [boundary] | several | - | - | -
Exchange of MetGlntyr (reversible) | Methionyl-Glutaminyl-Tyrosine [boundary] → Methionyl-Glutaminyl-Tyrosine [extracellular] | several | - | - | -
Exchange of MetGlyArg | Methionyl-Glycyl-Arginine [extracellular] → Methionyl-Glycyl-Arginine [boundary] | several | - | - | -
Exchange of MetGlyArg (reversible) | Methionyl-Glycyl-Arginine [boundary] → Methionyl-Glycyl-Arginine [extracellular] | several | - | - | -
Exchange of MetHisLys | Methionyl-Histidyl-Lysine [extracellular] → Methionyl-Histidyl-Lysine [boundary] | several | - | - | -
Exchange of MetHisLys (reversible) | Methionyl-Histidyl-Lysine [boundary] → Methionyl-Histidyl-Lysine [extracellular] | several | - | - | -
Exchange of MetMetIle | Methionyl-Methionyl-Isoleucine [extracellular] → Methionyl-Methionyl-Isoleucine [boundary] | several | - | - | -
Exchange of MetMetIle (reversible) | Methionyl-Methionyl-Isoleucine [boundary] → Methionyl-Methionyl-Isoleucine [extracellular] | several | - | - | -
Exchange of MetPheArg | Methionyl-Phenylalanyl-Arginine [extracellular] → Methionyl-Phenylalanyl-Arginine [boundary] | several | - | - | -
Exchange of MetPheArg (reversible) | Methionyl-Phenylalanyl-Arginine [boundary] → Methionyl-Phenylalanyl-Arginine [extracellular] | several | - | - | -
Exchange of MetTrpPhe | Methionyl-Tryptophanyl-Phenylalanine [extracellular] → Methionyl-Tryptophanyl-Phenylalanine [boundary] | several | - | - | -
Exchange of MetTrpPhe (reversible) | Methionyl-Tryptophanyl-Phenylalanine [boundary] → Methionyl-Tryptophanyl-Phenylalanine [extracellular] | several | - | - | -
Exchange of PheAsnMet | Phenylalanyl-Asparaginyl-Methionine [extracellular] → Phenylalanyl-Asparaginyl-Methionine [boundary] | several | - | - | -
Exchange of PheAsnMet (reversible) | Phenylalanyl-Asparaginyl-Methionine [boundary] → Phenylalanyl-Asparaginyl-Methionine [extracellular] | several | - | - | -
Exchange of PheAsp | Phenylalanyl-Aspartate [extracellular] → Phenylalanyl-Aspartate [boundary] | several | - | - | -
Exchange of PheAsp (reversible) | Phenylalanyl-Aspartate [boundary] → Phenylalanyl-Aspartate [extracellular] | several | - | - | -

Subsystem: Exchange/demand reactions